Organism: Mus musculus
Category: Metabolic

## Description
A triglyceride (TG, triacylglycerol, TAG, or triacylglyceride) is an ester derived from glycerol and three fatty acids. Triglycerides are the main constituents of body fat in humans and other animals, as well as vegetable fat. They are also present in the blood to enable the bidirectional transference of adipose fat and blood glucose from the liver, and are a major component of human skin oils (Wikipedia). De novo biosynthesis of triglycerides is also known as the phosphatidic acid pathway, and it is mainly associated with the liver and adipose tissue. All membrane-localized enzymes are coloured dark green in the image. First, dihydroxyacetone phosphate (or glycerone phosphate) from glycolysis is used by the cytosolic enzyme glycerol-3-phosphate dehydrogenase [NAD(+)] to synthesize sn-glycerol 3-phosphate. Second, the mitochondrial outer membrane enzyme glycerol-3-phosphate acyltransferase esterifies an acyl-group to the sn-1 position of sn-glycerol 3-phosphate to form 1-acyl-sn-glycerol 3-phosphate (lysophosphatidic acid or LPA). The next three steps are localized to the endoplasmic reticulum membrane. The enzyme 1-acyl-sn-glycerol-3-phosphate acyltransferase converts LPA into phosphatidic acid (1,2-diacyl-sn-glycerol 3-phosphate) by esterifying an acyl-group to the sn-2 position of the glycerol backbone. Next, magnesium-dependent phosphatidate phosphatase catalyzes the conversion of phosphatidic acid into diacylglycerol. Last, the enzyme diacylglycerol O-acyltransferase synthesizes triacylglycerol from diacylglycerol and a fatty acyl-CoA.

## Proteins
Diacylglycerol O-acyltransferase 1 (Dgat1, Q9Z2A7); Glycerol-3-phosphate acyltransferase 1, mitochondrial (Gpam, Q61586); Phosphatidate phosphatase LPIN1 (Lpin1, Q91ZP3); 1-acyl-sn-glycerol-3-phosphate acyltransferase beta (Agpat2, Q8K3K7); Glycerol-3-phosphate dehydrogenase [NAD(+)], cytoplasmic (Gpd1, P13707)

## Metabolites
Coenzyme A; DG(18:4(6Z,9Z,12Z,15Z)/18:4(6Z,9Z,12Z,15Z)/0:0); Dihomo-gamma-Linolenoyl-CoA; Dihydroxyacetone phosphate; Glycerol 3-phosphate; Hydrogen Ion; LPA(18:4(6Z,9Z,12Z,15Z)/0:0); NAD; NADH; PA(18:4(6Z,9Z,12Z,15Z)/18:4(6Z,9Z,12Z,15Z)); Phosphate; Stearidonoyl-CoA; TG(18:4(6Z,9Z,12Z,15Z)/18:4(6Z,9Z,12Z,15Z)/20:3(8Z,11Z,14Z)); Water

## Steps
1. NADH + Dihydroxyacetone phosphate + Hydrogen Ion => NAD + Glycerol 3-phosphate; catalyst: Glycerol-3-phosphate dehydrogenase [NAD(+)], cytoplasmic (Gpd1)
2. Glycerol 3-phosphate + Stearidonoyl-CoA => Coenzyme A + LPA(18:4(6Z,9Z,12Z,15Z)/0:0); catalyst: Glycerol-3-phosphate acyltransferase 1, mitochondrial (Gpam)
3. Transport: LPA(18:4(6Z,9Z,12Z,15Z)/0:0) [Mitochondrial Outer Membrane] => LPA(18:4(6Z,9Z,12Z,15Z)/0:0) [Endoplasmic Reticulum Membrane]
4. LPA(18:4(6Z,9Z,12Z,15Z)/0:0) + Stearidonoyl-CoA => Coenzyme A + PA(18:4(6Z,9Z,12Z,15Z)/18:4(6Z,9Z,12Z,15Z)); catalyst: 1-acyl-sn-glycerol-3-phosphate acyltransferase beta (Agpat2)
5. Water + PA(18:4(6Z,9Z,12Z,15Z)/18:4(6Z,9Z,12Z,15Z)) => DG(18:4(6Z,9Z,12Z,15Z)/18:4(6Z,9Z,12Z,15Z)/0:0) + Phosphate; catalyst: Phosphatidate phosphatase LPIN1 (Lpin1)
6. DG(18:4(6Z,9Z,12Z,15Z)/18:4(6Z,9Z,12Z,15Z)/0:0) + Dihomo-gamma-Linolenoyl-CoA => Coenzyme A + TG(18:4(6Z,9Z,12Z,15Z)/18:4(6Z,9Z,12Z,15Z)/20:3(8Z,11Z,14Z)); catalyst: Diacylglycerol O-acyltransferase 1 (Dgat1)

## Linked pathways
Glycolysis via Dihydroxyacetone phosphate

Pathway: De Novo Triacylglycerol Biosynthesis TG(18:4(6Z,9Z,12Z,15Z)/18:4(6Z,9Z,12Z,15Z)/20:3(8Z,11Z,14Z)) (SMP0067268, PW068278)